One subsystem of AGORA2 Bacillus cereus W, a genome-scale metabolic model of Bacillus cereus W, version 2.01: 20 reactions and 44 genes.

1. 4-imidazolone-5-propanoate:oxygen oxidoreductase
   Hydrogen peroxide + Hydantoin-5-propionate <=> 4-Imidazolone-5-propanoate + H2O + O2  (cytosol)
   Genes: WP_000939611.1

2. Imidazolonepropionase, EC 3.5.2.7
   4-Imidazolone-5-propanoate + H2O => N-Formimidoyl-L-glutamate + H+  (cytosol)
   Genes: (BCW_RS11490 or WP_001983556.1) or (BCW_RS20860 or WP_001983289.1 or WP_000711572.1)
   Rhea 23663; KEGG R02288; MetaNetX MNXR100896

3. formimidoylglutamase, EC 3.5.3.8
   N-Formimidoyl-L-glutamate + H2O + H+ => Formamide + L-glutamate  (cytosol)
   Genes: BCW_RS11495 or BCW_RS13540
   MetaNetX MNXR33152

4. Histidinol-phosphate aminotransferase (EC 2.6.1.9)
   2-Oxoglutarate + L-Histidinol phosphate <=> L-glutamate + 3-(Imidazol-4-yl)-2-oxopropyl phosphate  (cytosol)
   Genes: (BCW_RS01995 or WP_001197243.1 or BCW_RS08725) and (BCW_RS08725 or BCW_RS01995)
   MetaNetX MNXR31722

5. ATP phosphoribosyltransferase, EC 2.4.2.17
   ATP + 5-Phospho-alpha-D-ribose 1-diphosphate => Diphosphate + 1-(5-Phosphoribosyl)-ATP  (cytosol)
   Genes: (BCW_RS17285 or WP_001244471.1) or ((WP_000170326.1 or BCW_RS17290) and unknown gene)
   MetaNetX MNXR68424

6. phosphoribosyl-ATP pyrophosphatase, EC 3.6.1.31
   H2O + 1-(5-Phosphoribosyl)-ATP => H+ + Diphosphate + 1-(5-Phosphoribosyl)-AMP  (cytosol)
   Genes: (WP_000432051.1 or BCW_RS17250) and (BCW_RS17255 or WP_000803978.1)
   MetaNetX MNXR4426

7. phosphoribosyl-AMP cyclohydrolase, EC 3.5.4.19
   H2O + 1-(5-Phosphoribosyl)-AMP => 1-(5-Phosphoribosyl)-5-[(5-phosphoribosylamino)methylideneamino]imidazole-4-carboxamide  (cytosol)
   Genes: ((BCW_RS17250 or WP_000432051.1) and (BCW_RS17255 or WP_000803978.1)) or BCW_RS02550
   MetaNetX MNXR4424

8. 1-(5-phosphoribosyl)-5-[(5-phosphoribosylamino)methylideneamino)imidazole-4-carboxamide isomerase, EC 5.3.1.16
   1-(5-Phosphoribosyl)-5-[(5-phosphoribosylamino)methylideneamino]imidazole-4-carboxamide <=> 5-[(5-phospho-1-deoxyribulos-1-ylamino)methylideneamino]-1-(5-phosphoribosyl)imidazole-4-carboxamide  (cytosol)
   Genes: BCW_RS17265
   MetaNetX MNXR4439

9. Imidazole-glycerol-3-phosphate synthase, EC 2.4.2.-
   L-glutamine + 5-[(5-phospho-1-deoxyribulos-1-ylamino)methylideneamino]-1-(5-phosphoribosyl)imidazole-4-carboxamide => 5-Amino-1-(5-Phospho-D-ribosyl)imidazole-4-carboxamide + D-erythro-1-(Imidazol-4-yl)glycerol 3-phosphate + L-glutamate + H+  (cytosol)
   Genes: BCW_RS17270 and (BCW_RS17260 or WP_000880087.1)
   MetaNetX MNXR31741

10. imidazoleglycerol-phosphate dehydratase, EC 4.2.1.19
   D-erythro-1-(Imidazol-4-yl)glycerol 3-phosphate => H2O + 3-(Imidazol-4-yl)-2-oxopropyl phosphate  (cytosol)
   Genes: (BCW_RS17275 or WP_001209295.1) or BCW_RS12420
   MetaNetX MNXR3090

11. histidinol-phosphatase, EC 3.1.3.15
   H2O + L-Histidinol phosphate => L-Histidinol + phosphate  (cytosol)
   Genes: WP_000861806.1
   MetaNetX MNXR2969

12. histidinol dehydrogenase, EC 1.1.1.23
   H2O + L-Histidinol + 2 NAD+ => 3 H+ + L-histidine + 2 NADH  (cytosol)
   Genes: WP_000406994.1 or BCW_RS17280
   MetaNetX MNXR2968

13. Formation of Methyl-Histidine
   S-Adenosyl-L-methionine + L-histidine <=> 3-Methylhistidine + S-Adenosyl-L-homocysteine + H+  (cytosol)
   Genes: BCW_RS21980 or WP_001984955.1

14. Histidase, EC 4.3.1.3
   L-histidine => Ammonium + Urocanate  (cytosol)
   Genes: BCW_RS26725 or WP_000631853.1 or BCW_RS11480
   MetaNetX MNXR83116

15. Urocanase, EC 4.2.1.49
   H2O + Urocanate => 4-Imidazolone-5-propanoate  (cytosol)
   Genes: BCW_RS11485 or WP_000416714.1
   KEGG R02914; MetaNetX MNXR105150

16. L-histidinol:NAD+ oxidoreductase
   L-Histidinol + NAD+ <=> H+ + L-Histidinal + NADH  (cytosol)
   Genes: (BCW_RS17280 or WP_000406994.1) or (WP_000406994.1 or BCW_RS17280)
   MetaNetX MNXR58251

17. L-histidinal:NAD+ oxidoreductase
   H2O + L-Histidinal + NAD+ => 2 H+ + L-histidine + NADH  (cytosol)
   Genes: (BCW_RS17280 or WP_000406994.1) or (BCW_RS17280 or WP_000406994.1)
   MetaNetX MNXR59227

18. Imidazole Acetaldeyde Dehydrogenase, EC 1.2.1.3
   H2O + imidazole-4-acetaldehyde + NAD+ => 2 H+ + imidazol-4-ylacetate + NADH  (cytosol)
   Genes: WP_000716441.1 or WP_000116798.1 or WP_000080288.1 or BCW_RS11965 or BCW_RS17905
   Rhea 31062; KEGG R04065; MetaNetX MNXR95745

19. iad[c] amidohydrolase, EC 3.5.1.4
   H2O + Indole-3-acetamide => indole-3-acetate + Ammonium  (cytosol)
   Genes: BCW_RS14855
   MetaNetX MNXR81679

20. N-Formyl-L-aspartate amidohydrolase
   H2O + N-Formyl-L-aspartate <=> L-aspartate + Formate  (cytosol)
   Genes: BCW_RS10110

Subsystem: Histidine metabolism